# Aminoacyl-tRNA biosynthesis - Paenibacillus sp. M2
KEGG pathway pamz00970
Organism: Paenibacillus sp. M2 (Prokaryotes > Bacteria > Bacilli > Paenibacillus)
Projected from a reference pathway through KEGG orthologs, so not all of it need apply to this organism.
Only part of this genome's gene assignments is listed here.
Class: Genetic Information Processing > Translation

Reactions:
* L-Tyrosine => L-Tyrosyl-tRNA(Tyr). ATP + L-Tyrosine + tRNA(Tyr) <=> AMP + Diphosphate + L-Tyrosyl-tRNA(Tyr) (R02918, EC 6.1.1.1). Catalysed by tyrosyl-tRNA synthetase: tyrS (ACETMN_19250).
* L-Asparaginyl-tRNA(Asn) => L-Aspartyl-tRNA(Asn). L-Asparaginyl-tRNA(Asn) + L-Glutamate + Orthophosphate + ADP <=> L-Aspartyl-tRNA(Asn) + L-Glutamine + ATP + H2O (R04212, EC 6.3.5.6). Catalysed by aspartyl-tRNA(Asn)/glutamyl-tRNA(Gln) amidotransferase subunit B: gatB (ACETMN_28330).
* L-Glutamate => L-Glutamyl-tRNA(Gln). ATP + L-Glutamate + tRNA(Gln) <=> AMP + Diphosphate + L-Glutamyl-tRNA(Gln) (R03651, EC 6.1.1.24). Catalysed by nondiscriminating glutamyl-tRNA synthetase: gltX (ACETMN_29735).
* Glutaminyl-tRNA => L-Glutamyl-tRNA(Gln). Glutaminyl-tRNA + L-Glutamate + Orthophosphate + ADP <=> L-Glutamyl-tRNA(Gln) + L-Glutamine + ATP + H2O (R03905, EC 6.3.5.7). Catalysed by aspartyl-tRNA(Asn)/glutamyl-tRNA(Gln) amidotransferase subunit B: gatB.
* Glycine => Glycyl-tRNA(Gly). ATP + Glycine + tRNA(Gly) <=> AMP + Diphosphate + Glycyl-tRNA(Gly) (R03654, EC 6.1.1.14). Catalysed by glycyl-tRNA synthetase alpha chain: glyQ (ACETMN_23945).
* L-Lysine => L-Lysyl-tRNA. ATP + L-Lysine + tRNA(Lys) <=> AMP + Diphosphate + L-Lysyl-tRNA (R03658, EC 6.1.1.6). Catalysed by lysyl-tRNA synthetase, class II: lysS (ACETMN_00395).
* L-Proline => L-Prolyl-tRNA(Pro). ATP + L-Proline + tRNA(Pro) <=> AMP + Diphosphate + L-Prolyl-tRNA(Pro) (R03661, EC 6.1.1.15). Catalysed by prolyl-tRNA synthetase: proS (ACETMN_11885).
* L-Glutamate => L-Glutamyl-tRNA(Glu). tRNA(Glu) + L-Glutamate + ATP <=> L-Glutamyl-tRNA(Glu) + Diphosphate + AMP (R05578, EC 6.1.1.24). Catalysed by nondiscriminating glutamyl-tRNA synthetase: gltX.
